Pathway: Phosphonate and phosphinate metabolism - Mesorhizobium sp. AR10
KEGG pathway mesu00440
Organism: Mesorhizobium sp. AR10 (Prokaryotes > Bacteria > Alphaproteobacteria > Mesorhizobium)
Derived from the reference map by orthology, which does not show that the pathway is active here.
Only part of this genome's gene assignments is listed here.
Class: Metabolism > Metabolism of other amino acids

Reactions
* Phosphoenolpyruvate <=> 3-Phosphonopyruvate (R00661, EC 5.4.2.9). Catalysed by phosphoenolpyruvate phosphomutase: aepX (LHFGNBLO_006275).
* Methylphosphonate => alpha-D-Ribose 1-methylphosphonate 5-triphosphate. ATP + Methylphosphonate <=> alpha-D-Ribose 1-methylphosphonate 5-triphosphate + Adenine (R10185, EC 2.7.8.37). Catalysed by alpha-D-ribose 1-methylphosphonate 5-triphosphate synthase subunit PhnL: phnL (LHFGNBLO_001892); alpha-D-ribose 1-methylphosphonate 5-triphosphate synthase subunit PhnH: phnH (LHFGNBLO_001897); alpha-D-ribose 1-methylphosphonate 5-triphosphate synthase subunit PhnG: phnG (LHFGNBLO_001898).
* alpha-D-Ribose 1,2-cyclic phosphate 5-phosphate => D-Ribose 1,5-bisphosphate. alpha-D-Ribose 1,2-cyclic phosphate 5-phosphate + H2O <=> D-Ribose 1,5-bisphosphate (R10205, EC 3.1.4.55). Catalysed by phosphoribosyl 1,2-cyclic phosphate phosphodiesterase: LHFGNBLO_003941.
* 3-Phosphonopyruvate => Pyruvate. 3-Phosphonopyruvate + H2O <=> Pyruvate + Orthophosphate (R08200, EC 3.11.1.3). Catalysed by phosphonopyruvate hydrolase: LHFGNBLO_006298.
